Cardiolipin Biosynthesis CL(16:0/i-24:0/i-24:0/25:0) (SMP0283587)

Organism: Mus musculus
Category: Metabolite Pathway / Metabolic

Description:
Cardiolipin (CL) is an important component of the inner mitochondrial membrane where it constitutes about 20% of the total lipid composition. It is essential for the optimal function of numerous enzymes that are involved in mitochondrial energy metabolism (Wikipedia). Cardiolipin biosynthesis occurs mainly in the mitochondria, but there also exists an alternative synthesis route for CDP-diacylglycerol that takes place in the endoplasmic reticulum. This second route may supplement this pathway. All membrane-localized enzymes are coloured dark green in the image. First, dihydroxyacetone phosphate (or glycerone phosphate) from glycolysis is used by the cytosolic enzyme glycerol-3-phosphate dehydrogenase [NAD(+)] to synthesize sn-glycerol 3-phosphate. Second, the mitochondrial outer membrane enzyme glycerol-3-phosphate acyltransferase esterifies an acyl-group to the sn-1 position of sn-glycerol 3-phosphate to form 1-acyl-sn-glycerol 3-phosphate (lysophosphatidic acid or LPA). Third, the enzyme 1-acyl-sn-glycerol-3-phosphate acyltransferase converts LPA into phosphatidic acid (PA or 1,2-diacyl-sn-glycerol 3-phosphate) by esterifying an acyl-group to the sn-2 position of the glycerol backbone. PA is then transferred to the inner mitochondrial membrane to continue cardiolipin synthesis. Fourth, magnesium-dependent phosphatidate cytidylyltransferase catalyzes the conversion of PA into CDP-diacylglycerol. Fifth, CDP-diacylglycerol--glycerol-3-phosphate 3-phosphatidyltransferase synthesizes phosphatidylglycerophosphate (PGP). Sixth, phosphatidylglycerophosphatase and protein-tyrosine phosphatase dephosphorylates PGP to form phosphatidylglycerol (PG). Last, cardiolipin synthase catalyzes the synthesis of cardiolipin by transferring a phosphatidyl group from a second CDP-diacylglycerol to PG. It requires a divalent metal cation cofactor.

References:
PMID 3027100, PMID 3755721, PMID 3015943, PMID 1721057, PMID 16682971, PMID 16141072